AGORA2 Escherichia coli 3431: Transport, periplasmatic (part 5 of 6)
Organism: Escherichia coli 3431
1137 reactions.

reaction | equation | compartment | EC | gene rule | PMID
Menaquinone 7 diffusion extracellular to periplasm | Menaquinone 7 [extracellular space] <-> Menaquinone 7 [periplasm] | several | - | - | -
Morphine 3-Glucuronide diffusion extracellular to periplasm | Morphine 3-Glucuronide [extracellular space] <-> Morphine 3-Glucuronide [periplasm] | several | - | - | -
Glucuronate transport in via proton symport Morphine 3-Glucuronide, periplasmatic | H+ [periplasm] + Morphine 3-Glucuronide [periplasm] -> H+ [cytosol] + Morphine 3-Glucuronide [cytosol] | several | - | - | -
Morphine 6-Glucuronide diffusion extracellular to periplasm | Morphine 6-Glucuronide [extracellular space] <-> Morphine 6-Glucuronide [periplasm] | several | - | - | -
Glucuronate transport in via proton symport Morphine 6-Glucuronide, periplasmatic | H+ [periplasm] + Morphine 6-Glucuronide [periplasm] -> H+ [cytosol] + Morphine 6-Glucuronide [cytosol] | several | - | - | -
beta-glucuronidase reaction product export Morphine, periplasmatic | Morphine [cytosol] -> Morphine [periplasm] | several | - | - | -
Morphine diffusion extracellular to periplasm | Morphine [extracellular space] <-> Morphine [periplasm] | several | - | - | -
methanesulfonate diffusion extracellular to periplasm | methanesulfonate [extracellular space] <-> methanesulfonate [periplasm] | several | - | - | -
methanesulfonate transport via ABC system (periplasm), periplasmatic | ATP [cytosol] + H2O [cytosol] + methanesulfonate [periplasm] -> ADP [cytosol] + H+ [cytosol] + methanesulfonate [cytosol] + phosphate [cytosol] | several | - | - | -
Transport of Thf, Extracellular , periplasmatic | 5-Methyltetrahydrofolate [cytosol] -> 5-Methyltetrahydrofolate [periplasm] | several | - | - | -
Metronidazole Beta-D-Glucuronide diffusion extracellular to periplasm | Metronidazole Beta-D-Glucuronide [extracellular space] <-> Metronidazole Beta-D-Glucuronide [periplasm] | several | - | - | -
Glucuronate transport in via proton symport Metronidazole Beta-D-Glucuronide, periplasmatic | H+ [periplasm] + Metronidazole Beta-D-Glucuronide [periplasm] -> H+ [cytosol] + Metronidazole Beta-D-Glucuronide [cytosol] | several | - | - | -
beta-glucuronidase reaction product export Metronidazole, periplasmatic | Metronidazole [cytosol] -> Metronidazole [periplasm] | several | - | - | -
Metronidazole diffusion extracellular to periplasm | Metronidazole [extracellular space] <-> Metronidazole [periplasm] | several | - | - | -
Sodium diffusion extracellular to periplasm | Sodium [extracellular space] <-> Sodium [periplasm] | several | - | - | -
Nicotinic acid transport by proton symport reversible, periplasmatic | H+ [cytosol] + Nicotinate [cytosol] <-> H+ [periplasm] + Nicotinate [periplasm] | several | - | - | -
Nicotinate diffusion extracellular to periplasm | Nicotinate [extracellular space] <-> Nicotinate [periplasm] | several | - | - | -
Sodium Proton Antiporter (H:Na Is 1:1), periplasmatic | H+ [periplasm] + Sodium [cytosol] <-> H+ [cytosol] + Sodium [periplasm] | several | - | - | -
Nicotinamide transport by proton symport reversible, periplasmatic | H+ [cytosol] + Nicotinamide [cytosol] <-> H+ [periplasm] + Nicotinamide [periplasm] | several | - | - | -
Nicotinamide diffusion extracellular to periplasm | Nicotinamide [extracellular space] <-> Nicotinamide [periplasm] | several | - | - | -
Nitrosochloramphenicol diffusion extracellular to periplasm | Nitrosochloramphenicol [extracellular space] <-> Nitrosochloramphenicol [periplasm] | several | - | - | -
Transport of Ammonium ion, periplasmatic | Ammonium [periplasm] <-> Ammonium [cytosol] | several | - | - | -
Ammonium diffusion extracellular to periplasm | Ammonium [extracellular space] <-> Ammonium [periplasm] | several | - | - | -
NMN diffusion extracellular to periplasm | NMN [extracellular space] <-> NMN [periplasm] | several | - | - | -
NMN permease, periplasmatic | NMN [periplasm] -> NMN [cytosol] | several | - | - | -
Nitrite diffusion extracellular to periplasm | Nitrite [extracellular space] <-> Nitrite [periplasm] | several | - | - | -
nitrite transport in via proton symport, reversible, periplasmatic | H+ [periplasm] + Nitrite [periplasm] <-> H+ [cytosol] + Nitrite [cytosol] | several | - | - | -
nitrate transport in via nitrite antiport, periplasmatic | Nitrite [cytosol] + Nitrate [periplasm] -> Nitrite [periplasm] + Nitrate [cytosol] | several | - | - | -
Nitrate diffusion extracellular to periplasm | Nitrate [extracellular space] <-> Nitrate [periplasm] | several | - | - | -
nitrate transport via ABC system, periplasmatic | ATP [cytosol] + H2O [cytosol] + Nitrate [periplasm] -> ADP [cytosol] + H+ [cytosol] + Nitrate [cytosol] + phosphate [cytosol] | several | 3.6.3.26 | - | -
Nisoldipine (M5) Glucuronide diffusion extracellular to periplasm | Nisoldipine (M5) Glucuronide [extracellular space] <-> Nisoldipine (M5) Glucuronide [periplasm] | several | - | - | -
Glucuronate transport in via proton symport Nisoldipine (M5) Glucuronide, periplasmatic | H+ [periplasm] + Nisoldipine (M5) Glucuronide [periplasm] -> H+ [cytosol] + Nisoldipine (M5) Glucuronide [cytosol] | several | - | - | -
beta-glucuronidase reaction product export Nisoldipine (M5), periplasmatic | Nisoldipine (M5) [cytosol] -> Nisoldipine (M5) [periplasm] | several | - | - | -
Nisoldipine (M5) diffusion extracellular to periplasm | Nisoldipine (M5) [extracellular space] <-> Nisoldipine (M5) [periplasm] | several | - | - | -
Norverapamil Glucuronide diffusion extracellular to periplasm | Norverapamil Glucuronide [extracellular space] <-> Norverapamil Glucuronide [periplasm] | several | - | - | -
Glucuronate transport in via proton symport Norverapamil Glucuronide, periplasmatic | H+ [periplasm] + Norverapamil Glucuronide [periplasm] -> H+ [cytosol] + Norverapamil Glucuronide [cytosol] | several | - | - | -
Norverapamil diffusion extracellular to periplasm | Norverapamil [extracellular space] <-> Norverapamil [periplasm] | several | - | - | -
Nitrazepam, Benzalin, Neozepam diffusion extracellular to periplasm | Nitrazepam, Benzalin, Neozepam [extracellular space] <-> Nitrazepam, Benzalin, Neozepam [periplasm] | several | - | - | -
N-Hydroxylated Phenacetin Glucuronide diffusion extracellular to periplasm | N-Hydroxylated Phenacetin Glucuronide [extracellular space] <-> N-Hydroxylated Phenacetin Glucuronide [periplasm] | several | - | - | -
Glucuronate transport in via proton symport N-Hydroxylated Phenacetin Glucuronide, periplasmatic | N-Hydroxylated Phenacetin Glucuronide [periplasm] + H+ [periplasm] -> N-Hydroxylated Phenacetin Glucuronide [cytosol] + H+ [cytosol] | several | - | - | -
beta-glucuronidase reaction product export N-Hydroxylated Phenacetin, periplasmatic | N-Hydroxylated Phenacetin [cytosol] -> N-Hydroxylated Phenacetin [periplasm] | several | - | - | -
N-Hydroxylated Phenacetin diffusion extracellular to periplasm | N-Hydroxylated Phenacetin [extracellular space] <-> N-Hydroxylated Phenacetin [periplasm] | several | - | - | -
O2 transport in via diffusion, periplasmatic | O2 [periplasm] -> O2 [cytosol] | several | - | - | -
O2 diffusion extracellular to periplasm | O2 [extracellular space] <-> O2 [periplasm] | several | - | - | -
octadecanoate (n-C18:0) diffusion extracellular to periplasm | octadecanoate (n-C18:0) [extracellular space] <-> octadecanoate (n-C18:0) [periplasm] | several | - | - | -
Octadecanoate transport via proton symport, periplasmatic | H+ [periplasm] + octadecanoate (n-C18:0) [periplasm] -> H+ [cytosol] + octadecanoate (n-C18:0) [cytosol] | several | - | - | -
O-Desmethylepigalantamine Glucuronide diffusion extracellular to periplasm | O-Desmethylepigalantamine Glucuronide [extracellular space] <-> O-Desmethylepigalantamine Glucuronide [periplasm] | several | - | - | -
Glucuronate transport in via proton symport O-Desmethylepigalantamine Glucuronide, periplasmatic | H+ [periplasm] + O-Desmethylepigalantamine Glucuronide [periplasm] -> H+ [cytosol] + O-Desmethylepigalantamine Glucuronide [cytosol] | several | - | - | -
beta-glucuronidase reaction product export O-Desmethylepigalantamine, periplasmatic | O-Desmethylepigalantamine [cytosol] -> O-Desmethylepigalantamine [periplasm] | several | - | - | -
O-Desmethylepigalantamine diffusion extracellular to periplasm | O-Desmethylepigalantamine [extracellular space] <-> O-Desmethylepigalantamine [periplasm] | several | - | - | -
O-Desmethylgalantamine Glucuronide diffusion extracellular to periplasm | O-Desmethylgalantamine Glucuronide [extracellular space] <-> O-Desmethylgalantamine Glucuronide [periplasm] | several | - | - | -
Glucuronate transport in via proton symport O-Desmethylgalantamine Glucuronide, periplasmatic | H+ [periplasm] + O-Desmethylgalantamine Glucuronide [periplasm] -> H+ [cytosol] + O-Desmethylgalantamine Glucuronide [cytosol] | several | - | - | -
beta-glucuronidase reaction product export O-Desmethylgalantamine, periplasmatic | O-Desmethylgalantamine [cytosol] -> O-Desmethylgalantamine [periplasm] | several | - | - | -
O-Desmethylgalantamine diffusion extracellular to periplasm | O-Desmethylgalantamine [extracellular space] <-> O-Desmethylgalantamine [periplasm] | several | - | - | -
Etravarine Monohydroxylated Glucuronide (M7) diffusion extracellular to periplasm | Etravarine Monohydroxylated Glucuronide (M7) [extracellular space] <-> Etravarine Monohydroxylated Glucuronide (M7) [periplasm] | several | - | - | -
Glucuronate transport in via proton symport Etravarine Monohydroxylated Glucuronide (M7), periplasmatic | H+ [periplasm] + Etravarine Monohydroxylated Glucuronide (M7) [periplasm] -> H+ [cytosol] + Etravarine Monohydroxylated Glucuronide (M7) [cytosol] | several | - | - | -
beta-glucuronidase reaction product export Etravarine Monohydroxylated (M1  M2  M3), periplasmatic | Etravarine Monohydroxylated (M1, M2, M3) [cytosol] -> Etravarine Monohydroxylated (M1, M2, M3) [periplasm] | several | - | - | -
Etravarine Monohydroxylated (M1, M2, M3) diffusion extracellular to periplasm | Etravarine Monohydroxylated (M1, M2, M3) [extracellular space] <-> Etravarine Monohydroxylated (M1, M2, M3) [periplasm] | several | - | - | -
Phenobarbital O-Glucuronide diffusion extracellular to periplasm | Phenobarbital O-Glucuronide [extracellular space] <-> Phenobarbital O-Glucuronide [periplasm] | several | - | - | -
Glucuronate transport in via proton symport Phenobarbital O-Glucuronide, periplasmatic | H+ [periplasm] + Phenobarbital O-Glucuronide [periplasm] -> H+ [cytosol] + Phenobarbital O-Glucuronide [cytosol] | several | - | - | -
beta-glucuronidase reaction product export P-Hydroxyphenobarbital, periplasmatic | P-Hydroxyphenobarbital [cytosol] -> P-Hydroxyphenobarbital [periplasm] | several | - | - | -
P-Hydroxyphenobarbital diffusion extracellular to periplasm | P-Hydroxyphenobarbital [extracellular space] <-> P-Hydroxyphenobarbital [periplasm] | several | - | - | -
Oxalate secretion by diffusion, periplasmatic | oxalate(2-) [cytosol] -> oxalate(2-) [periplasm] | several | - | - | -
oxalate(2-) diffusion extracellular to periplasm | oxalate(2-) [extracellular space] <-> oxalate(2-) [periplasm] | several | - | - | -
phenylacetate diffusion extracellular to periplasm | phenylacetate [extracellular space] <-> phenylacetate [periplasm] | several | - | - | -
phenylacetate transport in via proton symporter, periplasmatic | H+ [periplasm] + phenylacetate [periplasm] <-> H+ [cytosol] + phenylacetate [cytosol] | several | - | - | -
Lead diffusion extracellular to periplasm | Lead [extracellular space] <-> Lead [periplasm] | several | - | - | -
Lead (Pb+2) ABC transporter, periplasmatic | ATP [cytosol] + H2O [cytosol] + Lead [cytosol] -> ADP [cytosol] + H+ [cytosol] + Lead [periplasm] + phosphate [cytosol] | several | - | - | -
p-Cresol diffusion extracellular to periplasm | p-Cresol [extracellular space] <-> p-Cresol [periplasm] | several | - | - | -
p-cresol transport via proton symport, periplasmatic | H+ [periplasm] + p-Cresol [periplasm] <-> H+ [cytosol] + p-Cresol [cytosol] | several | - | - | -
Protoheme diffusion extracellular to periplasm | Protoheme [extracellular space] <-> Protoheme [periplasm] | several | - | - | -
Heme transport via ABC system, periplasmatic | ATP [cytosol] + H2O [cytosol] + Protoheme [periplasm] -> ADP [cytosol] + H+ [cytosol] + Protoheme [cytosol] + phosphate [cytosol] | several | - | - | -
L-phenylalanine diffusion extracellular to periplasm | L-phenylalanine [extracellular space] <-> L-phenylalanine [periplasm] | several | - | - | -
L-phenylalanine transport via proton symport, periplasmatic | H+ [periplasm] + L-phenylalanine [periplasm] -> H+ [cytosol] + L-phenylalanine [cytosol] | several | - | - | -
Transport of L-Phenylalanine  via Diffusion, periplasmatic | L-phenylalanine [periplasm] <-> L-phenylalanine [cytosol] | several | - | - | -
3-(3-Hydroxyphenyl)Propionate Glucuronide diffusion extracellular to periplasm | 3-(3-Hydroxyphenyl)Propionate Glucuronide [extracellular space] <-> 3-(3-Hydroxyphenyl)Propionate Glucuronide [periplasm] | several | - | - | -
Glucuronate transport in via proton symport 3-(3-Hydroxyphenyl)Propionate Glucuronide, periplasmatic | H+ [periplasm] + 3-(3-Hydroxyphenyl)Propionate Glucuronide [periplasm] -> H+ [cytosol] + 3-(3-Hydroxyphenyl)Propionate Glucuronide [cytosol] | several | - | - | -
beta-glucuronidase reaction product export 3-(3-hydroxyphenyl)propionate, periplasmatic | p-hydroxyphenylpropionic acid [cytosol] -> p-hydroxyphenylpropionic acid [periplasm] | several | - | - | -
p-hydroxyphenylpropionic acid diffusion extracellular to periplasm | p-hydroxyphenylpropionic acid [extracellular space] <-> p-hydroxyphenylpropionic acid [periplasm] | several | - | - | -
Phenacetin Glucuronide diffusion extracellular to periplasm | Phenacetin Glucuronide [extracellular space] <-> Phenacetin Glucuronide [periplasm] | several | - | - | -
Glucuronate transport in via proton symport Phenacetin Glucuronide, periplasmatic | H+ [periplasm] + Phenacetin Glucuronide [periplasm] -> H+ [cytosol] + Phenacetin Glucuronide [cytosol] | several | - | - | -
Pimelate diffusion extracellular to periplasm | Pimelate [extracellular space] <-> Pimelate [periplasm] | several | - | - | -
pimelate transport via diffusion, reversible, periplasmatic | Pimelate [periplasm] <-> Pimelate [cytosol] | several | - | - | -
phosphate transport via ABC system, periplasmatic | ATP [cytosol] + H2O [cytosol] + phosphate [periplasm] -> ADP [cytosol] + H+ [cytosol] + 2 phosphate [cytosol] | several | - | - | -
PIt6b irreversible, periplasmatic | H+ [periplasm] + phosphate [periplasm] -> H+ [cytosol] + phosphate [cytosol] | several | - | - | -
PIt7ir, periplasmatic | 3 Sodium [periplasm] + phosphate [periplasm] -> 3 Sodium [cytosol] + phosphate [cytosol] | several | - | - | -
hydrogenphosphate diffusion extracellular to periplasm | phosphate [extracellular space] <-> phosphate [periplasm] | several | - | - | -
(R)-Pantothenate diffusion extracellular to periplasm | (R)-Pantothenate [extracellular space] <-> (R)-Pantothenate [periplasm] | several | - | - | -
Pantothenate sodium symporter, periplasmatic | Sodium [periplasm] + (R)-Pantothenate [periplasm] -> Sodium [cytosol] + (R)-Pantothenate [cytosol] | several | - | - | -
Propionate transport via proton symport reversible, periplasmatic | H+ [cytosol] + Propionate [cytosol] <-> H+ [periplasm] + Propionate [periplasm] | several | - | - | -
propionate diffusion extracellular to periplasm | Propionate [extracellular space] <-> Propionate [periplasm] | several | - | - | -
Diphosphate exporter, periplasmatic | Diphosphate [cytosol] -> Diphosphate [periplasm] | several | - | - | -
Diphosphate diffusion extracellular to periplasm | Diphosphate [extracellular space] <-> Diphosphate [periplasm] | several | - | - | -
Phenylpropanoate diffusion extracellular to periplasm | Phenylpropanoate [extracellular space] <-> Phenylpropanoate [periplasm] | several | - | - | -
3-phenylpropionate transport via proton symport, reversible, periplasmatic | H+ [periplasm] + Phenylpropanoate [periplasm] <-> H+ [cytosol] + Phenylpropanoate [cytosol] | several | - | - | -
Probenecid Acyl Beta-D-Glucuronide diffusion extracellular to periplasm | Probenecid Acyl Beta-D-Glucuronide [extracellular space] <-> Probenecid Acyl Beta-D-Glucuronide [periplasm] | several | - | - | -
Glucuronate transport in via proton symport Probenecid Acyl Beta-D-Glucuronide, periplasmatic | H+ [periplasm] + Probenecid Acyl Beta-D-Glucuronide [periplasm] -> H+ [cytosol] + Probenecid Acyl Beta-D-Glucuronide [cytosol] | several | - | - | -
beta-glucuronidase reaction product export Probenecid, periplasmatic | Probenecid [cytosol] -> Probenecid [periplasm] | several | - | - | -
Probenecid diffusion extracellular to periplasm | Probenecid [extracellular space] <-> Probenecid [periplasm] | several | - | - | -
Prontosil Glucuronide diffusion extracellular to periplasm | Prontosil Glucuronide [extracellular space] <-> Prontosil Glucuronide [periplasm] | several | - | - | -
Glucuronate transport in via proton symport Prontosil Glucuronide, periplasmatic | H+ [periplasm] + Prontosil Glucuronide [periplasm] -> H+ [cytosol] + Prontosil Glucuronide [cytosol] | several | - | - | -
beta-glucuronidase reaction product export Prontosil, periplasmatic | Prontosil [cytosol] -> Prontosil [periplasm] | several | - | - | -
Prontosil diffusion extracellular to periplasm | Prontosil [extracellular space] <-> Prontosil [periplasm] | several | - | - | -
Propranolol Glucuronide diffusion extracellular to periplasm | Propranolol Glucuronide [extracellular space] <-> Propranolol Glucuronide [periplasm] | several | - | - | -
Glucuronate transport in via proton symport Propranolol Glucuronide, periplasmatic | H+ [periplasm] + Propranolol Glucuronide [periplasm] -> H+ [cytosol] + Propranolol Glucuronide [cytosol] | several | - | - | -
beta-glucuronidase reaction product export Propranolol, periplasmatic | Propranolol [cytosol] -> Propranolol [periplasm] | several | - | - | -
Propranolol diffusion extracellular to periplasm | Propranolol [extracellular space] <-> Propranolol [periplasm] | several | - | - | -
L-proline diffusion extracellular to periplasm | L-proline [extracellular space] <-> L-proline [periplasm] | several | - | - | -
Transport of Proline via Pat4, periplasmatic | L-proline [periplasm] <-> L-proline [cytosol] | several | - | - | -
L-proline transport via ABC system, periplasmatic | ATP [cytosol] + H2O [cytosol] + L-proline [periplasm] -> ADP [cytosol] + H+ [cytosol] + phosphate [cytosol] + L-proline [cytosol] | several | - | - | -
L proline transport in via proton symport, periplasmatic | H+ [periplasm] + L-proline [periplasm] -> H+ [cytosol] + L-proline [cytosol] | several | - | - | -
Na+/Proline-L Symporter, periplasmatic | Sodium [periplasm] + L-proline [periplasm] -> Sodium [cytosol] + L-proline [cytosol] | several | - | - | -
Paroxetine Mii Glucuronide diffusion extracellular to periplasm | Paroxetine Mii Glucuronide [extracellular space] <-> Paroxetine Mii Glucuronide [periplasm] | several | - | - | -
Glucuronate transport in via proton symport Paroxetine Mii Glucuronide, periplasmatic | H+ [periplasm] + Paroxetine Mii Glucuronide [periplasm] -> H+ [cytosol] + Paroxetine Mii Glucuronide [cytosol] | several | - | - | -
beta-glucuronidase reaction product export Paroxetine Mii, periplasmatic | Paroxetine Mii [cytosol] -> Paroxetine Mii [periplasm] | several | - | - | -
Paroxetine Mii diffusion extracellular to periplasm | Paroxetine Mii [extracellular space] <-> Paroxetine Mii [periplasm] | several | - | - | -
Paroxetine Mi Glucuronide diffusion extracellular to periplasm | Paroxetine Mi Glucuronide [extracellular space] <-> Paroxetine Mi Glucuronide [periplasm] | several | - | - | -
Glucuronate transport in via proton symport Paroxetine Mi Glucuronide, periplasmatic | H+ [periplasm] + Paroxetine Mi Glucuronide [periplasm] -> H+ [cytosol] + Paroxetine Mi Glucuronide [cytosol] | several | - | - | -
beta-glucuronidase reaction product export Paroxetine Mi, periplasmatic | Paroxetine Mi [cytosol] -> Paroxetine Mi [periplasm] | several | - | - | -
Paroxetine Mi diffusion extracellular to periplasm | Paroxetine Mi [extracellular space] <-> Paroxetine Mi [periplasm] | several | - | - | -
pitavastatin-glucuronide diffusion extracellular to periplasm | pitavastatin-glucuronide [extracellular space] <-> pitavastatin-glucuronide [periplasm] | several | - | - | -
Glucuronate transport in via proton symport pitavastatin-glucuronide, periplasmatic | H+ [periplasm] + pitavastatin-glucuronide [periplasm] -> H+ [cytosol] + pitavastatin-glucuronide [cytosol] | several | - | - | -
beta-glucuronidase reaction product export pitavastatin, periplasmatic | pitavastatin [cytosol] -> pitavastatin [periplasm] | several | - | - | -
pitavastatin diffusion extracellular to periplasm | pitavastatin [extracellular space] <-> pitavastatin [periplasm] | several | - | - | -
pravastatin glucuronide diffusion extracellular to periplasm | pravastatin glucuronide [extracellular space] <-> pravastatin glucuronide [periplasm] | several | - | - | -
Glucuronate transport in via proton symport pravastatin glucuronide, periplasmatic | H+ [periplasm] + pravastatin glucuronide [periplasm] -> H+ [cytosol] + pravastatin glucuronide [cytosol] | several | - | - | -
beta-glucuronidase reaction product export pravastatin, periplasmatic | pravastatin [cytosol] -> pravastatin [periplasm] | several | - | - | -
pravastatin diffusion extracellular to periplasm | pravastatin [extracellular space] <-> pravastatin [periplasm] | several | - | - | -
Pyridoxamine diffusion extracellular to periplasm | Pyridoxamine [extracellular space] <-> Pyridoxamine [periplasm] | several | - | - | -
Pyridoxamine transport via ECF transporter, periplasmatic | ATP [cytosol] + H2O [cytosol] + Pyridoxamine [periplasm] -> ADP [cytosol] + H+ [cytosol] + phosphate [cytosol] + Pyridoxamine [cytosol] | several | - | - | -
Pyridoxine diffusion extracellular to periplasm | Pyridoxine [extracellular space] <-> Pyridoxine [periplasm] | several | - | - | -
Pyridoxine transport via ECF transporter, periplasmatic | ATP [cytosol] + H2O [cytosol] + Pyridoxine [periplasm] -> ADP [cytosol] + H+ [cytosol] + phosphate [cytosol] + Pyridoxine [cytosol] | several | - | - | -
Pyridoxal diffusion extracellular to periplasm | Pyridoxal [extracellular space] <-> Pyridoxal [periplasm] | several | - | - | -
Pyridoxal transport via ECF transporter, periplasmatic | ATP [cytosol] + H2O [cytosol] + Pyridoxal [periplasm] -> ADP [cytosol] + H+ [cytosol] + phosphate [cytosol] + Pyridoxal [cytosol] | several | - | - | -
Lactam N-Glucuronide Of R406 diffusion extracellular to periplasm | Lactam N-Glucuronide Of R406 [extracellular space] <-> Lactam N-Glucuronide Of R406 [periplasm] | several | - | - | -
Glucuronate transport in via proton symport Lactam N-Glucuronide Of R406, periplasmatic | H+ [periplasm] + Lactam N-Glucuronide Of R406 [periplasm] -> H+ [cytosol] + Lactam N-Glucuronide Of R406 [cytosol] | several | - | - | -
beta-glucuronidase reaction product export R406, periplasmatic | R406 [cytosol] -> R406 [periplasm] | several | - | - | -
R406 diffusion extracellular to periplasm | R406 [extracellular space] <-> R406 [periplasm] | several | - | - | -
Glucuronide R529 diffusion extracellular to periplasm | Glucuronide R529 [extracellular space] <-> Glucuronide R529 [periplasm] | several | - | - | -
Glucuronate transport in via proton symport Glucuronide R529, periplasmatic | H+ [periplasm] + Glucuronide R529 [periplasm] -> H+ [cytosol] + Glucuronide R529 [cytosol] | several | - | - | -
beta-glucuronidase reaction product export R529, periplasmatic | R529 [cytosol] -> R529 [periplasm] | several | - | - | -
R529 diffusion extracellular to periplasm | R529 [extracellular space] <-> R529 [periplasm] | several | - | - | -
R788 (Fostamatinib) diffusion extracellular to periplasm | R788 (Fostamatinib) [extracellular space] <-> R788 (Fostamatinib) [periplasm] | several | - | - | -
regorafenib-N-?î?Ö-glucuronide diffusion extracellular to periplasm | regorafenib-N-ß-glucuronide [extracellular space] <-> regorafenib-N-ß-glucuronide [periplasm] | several | - | - | -
Glucuronate transport in via proton symport regorafenib-glucuronide, periplasmatic | H+ [periplasm] + regorafenib-N-ß-glucuronide [periplasm] -> H+ [cytosol] + regorafenib-N-ß-glucuronide [cytosol] | several | - | - | -
beta-glucuronidase reaction product export regorafenib, periplasmatic | Regorafenib [cytosol] -> Regorafenib [periplasm] | several | - | - | -
Regorafenib diffusion extracellular to periplasm | Regorafenib [extracellular space] <-> Regorafenib [periplasm] | several | - | - | -
Repaglinide Acyl-Beta-D-Glucuronide diffusion extracellular to periplasm | Repaglinide Acyl-Beta-D-Glucuronide [extracellular space] <-> Repaglinide Acyl-Beta-D-Glucuronide [periplasm] | several | - | - | -
Glucuronate transport in via proton symport Repaglinide Acyl-Beta-D-Glucuronide, periplasmatic | H+ [periplasm] + Repaglinide Acyl-Beta-D-Glucuronide [periplasm] -> H+ [cytosol] + Repaglinide Acyl-Beta-D-Glucuronide [cytosol] | several | - | - | -
beta-glucuronidase reaction product export Repaglinide, periplasmatic | Repaglinide [cytosol] -> Repaglinide [periplasm] | several | - | - | -
Repaglinide diffusion extracellular to periplasm | Repaglinide [extracellular space] <-> Repaglinide [periplasm] | several | - | - | -
Riboflavin diffusion extracellular to periplasm | Riboflavin [extracellular space] <-> Riboflavin [periplasm] | several | - | - | -
riboflavin transport in via proton symport reversible, periplasmatic | H+ [periplasm] + Riboflavin [periplasm] <-> H+ [cytosol] + Riboflavin [cytosol] | several | - | - | -
D-ribose diffusion extracellular to periplasm | D-ribose [extracellular space] <-> D-ribose [periplasm] | several | - | - | -
D-ribose transport via ABC system, periplasmatic | ATP [cytosol] + H2O [cytosol] + D-ribose [periplasm] -> ADP [cytosol] + H+ [cytosol] + phosphate [cytosol] + D-ribose [cytosol] | several | 3.6.3.17 | - | -
D-ribose transport out via ABC system, periplasmatic | ATP [cytosol] + H2O [cytosol] + D-ribose [cytosol] -> ADP [cytosol] + H+ [cytosol] + phosphate [cytosol] + D-ribose [periplasm] | several | - | - | -
SKF 104557 Carbamyl Glucuronide diffusion extracellular to periplasm | SKF 104557 Carbamyl Glucuronide [extracellular space] <-> SKF 104557 Carbamyl Glucuronide [periplasm] | several | - | - | -
Glucuronate transport in via proton symport SKF 104557 Carbamyl Glucuronide, periplasmatic | H+ [periplasm] + SKF 104557 Carbamyl Glucuronide [periplasm] -> H+ [cytosol] + SKF 104557 Carbamyl Glucuronide [cytosol] | several | - | - | -
beta-glucuronidase reaction product export SKF 104557  (N-Despropyl Ropinirole), periplasmatic | SKF 104557 (N-Despropyl Ropinirole) [cytosol] -> SKF 104557 (N-Despropyl Ropinirole) [periplasm] | several | - | - | -
SKF 104557  (N-Despropyl Ropinirole) diffusion extracellular to periplasm | SKF 104557 (N-Despropyl Ropinirole) [extracellular space] <-> SKF 104557 (N-Despropyl Ropinirole) [periplasm] | several | - | - | -
SKF 96990 Glucuronide diffusion extracellular to periplasm | SKF 96990 Glucuronide [extracellular space] <-> SKF 96990 Glucuronide [periplasm] | several | - | - | -
Glucuronate transport in via proton symport SKF 96990 Glucuronide, periplasmatic | H+ [periplasm] + SKF 96990 Glucuronide [periplasm] -> H+ [cytosol] + SKF 96990 Glucuronide [cytosol] | several | - | - | -
beta-glucuronidase reaction product export SKF 96990, periplasmatic | SKF 96990 [cytosol] -> SKF 96990 [periplasm] | several | - | - | -
SKF 96990 diffusion extracellular to periplasm | SKF 96990 [extracellular space] <-> SKF 96990 [periplasm] | several | - | - | -
SKF 89124 Glucuronide diffusion extracellular to periplasm | SKF 89124 Glucuronide [extracellular space] <-> SKF 89124 Glucuronide [periplasm] | several | - | - | -
Glucuronate transport in via proton symport SKF 89124 Glucuronide, periplasmatic | H+ [periplasm] + SKF 89124 Glucuronide [periplasm] -> H+ [cytosol] + SKF 89124 Glucuronide [cytosol] | several | - | - | -
beta-glucuronidase reaction product export Hydroxy Ropinirole, periplasmatic | Hydroxy Ropinirole [cytosol] -> Hydroxy Ropinirole [periplasm] | several | - | - | -
Hydroxy Ropinirole diffusion extracellular to periplasm | Hydroxy Ropinirole [extracellular space] <-> Hydroxy Ropinirole [periplasm] | several | - | - | -
rosuvastatin-glucuronide diffusion extracellular to periplasm | rosuvastatin-glucuronide [extracellular space] <-> rosuvastatin-glucuronide [periplasm] | several | - | - | -
Glucuronate transport in via proton symport rosuvastatin-glucuronide, periplasmatic | H+ [periplasm] + rosuvastatin-glucuronide [periplasm] -> H+ [cytosol] + rosuvastatin-glucuronide [cytosol] | several | - | - | -
beta-glucuronidase reaction product export rosuvastatin, periplasmatic | rosuvastatin [cytosol] -> rosuvastatin [periplasm] | several | - | - | -
rosuvastatin diffusion extracellular to periplasm | rosuvastatin [extracellular space] <-> rosuvastatin [periplasm] | several | - | - | -
R-6-Hydroxywarfarin Glucuronate diffusion extracellular to periplasm | R-6-Hydroxywarfarin Glucuronate [extracellular space] <-> R-6-Hydroxywarfarin Glucuronate [periplasm] | several | - | - | -
Glucuronate transport in via proton symport R-6-Hydroxywarfarin Glucuronate, periplasmatic | R-6-Hydroxywarfarin Glucuronate [periplasm] + H+ [periplasm] -> R-6-Hydroxywarfarin Glucuronate [cytosol] + H+ [cytosol] | several | - | - | -
beta-glucuronidase reaction product export R-6-Hydroxywarfarin, periplasmatic | R-6-Hydroxywarfarin [cytosol] -> R-6-Hydroxywarfarin [periplasm] | several | - | - | -
R-6-Hydroxywarfarin diffusion extracellular to periplasm | R-6-Hydroxywarfarin [extracellular space] <-> R-6-Hydroxywarfarin [periplasm] | several | - | - | -
R-7-Hydroxy Warfarin Glucuronate diffusion extracellular to periplasm | R-7-Hydroxy Warfarin Glucuronate [extracellular space] <-> R-7-Hydroxy Warfarin Glucuronate [periplasm] | several | - | - | -
Glucuronate transport in via proton symport R-7-Hydroxy Warfarin Glucuronate, periplasmatic | R-7-Hydroxy Warfarin Glucuronate [periplasm] + H+ [periplasm] -> R-7-Hydroxy Warfarin Glucuronate [cytosol] + H+ [cytosol] | several | - | - | -
beta-glucuronidase reaction product export R-7-Hydroxywarfarin, periplasmatic | R-7-Hydroxywarfarin [cytosol] -> R-7-Hydroxywarfarin [periplasm] | several | - | - | -
R-7-Hydroxywarfarin diffusion extracellular to periplasm | R-7-Hydroxywarfarin [extracellular space] <-> R-7-Hydroxywarfarin [periplasm] | several | - | - | -
R-8-Hydroxywarfarin Glucuronate diffusion extracellular to periplasm | R-8-Hydroxywarfarin Glucuronate [extracellular space] <-> R-8-Hydroxywarfarin Glucuronate [periplasm] | several | - | - | -
Glucuronate transport in via proton symport R-8-Hydroxywarfarin Glucuronate, periplasmatic | R-8-Hydroxywarfarin Glucuronate [periplasm] + H+ [periplasm] -> R-8-Hydroxywarfarin Glucuronate [cytosol] + H+ [cytosol] | several | - | - | -
beta-glucuronidase reaction product export R-8-Hydroxywarfarin, periplasmatic | R-8-Hydroxywarfarin [cytosol] -> R-8-Hydroxywarfarin [periplasm] | several | - | - | -
R-8-Hydroxywarfarin diffusion extracellular to periplasm | R-8-Hydroxywarfarin [extracellular space] <-> R-8-Hydroxywarfarin [periplasm] | several | - | - | -
Salicin diffusion extracellular to periplasm | Salicin [extracellular space] <-> Salicin [periplasm] | several | - | - | -
salicin transport via PEP:Pyr PTS, periplasmatic | Phosphoenolpyruvate [cytosol] + Salicin [periplasm] -> Pyruvate [cytosol] + Salicin 6-phosphate [cytosol] | several | - | - | -
D-glucitol diffusion extracellular to periplasm | D-glucitol [extracellular space] <-> D-glucitol [periplasm] | several | - | - | -
D sorbitol transport via PEPPyr PTS, periplasmatic | Phosphoenolpyruvate [cytosol] + D-glucitol [periplasm] -> Pyruvate [cytosol] + D-Sorbitol 6-phosphate [cytosol] | several | - | - | -
beta-glucuronidase reaction product export Sb-611855 (Intermediate Of M3), periplasmatic | Sb-611855 (Intermediate Of M3) [cytosol] -> Sb-611855 (Intermediate Of M3) [periplasm] | several | - | - | -
Sb-611855 (Intermediate Of M3) diffusion extracellular to periplasm | Sb-611855 (Intermediate Of M3) [extracellular space] <-> Sb-611855 (Intermediate Of M3) [periplasm] | several | - | - | -
beta-glucuronidase reaction product export Sb_Y (Intermediate Of M4), periplasmatic | Sb_Y (Intermediate Of M4) [cytosol] -> Sb_Y (Intermediate Of M4) [periplasm] | several | - | - | -
Sb_Y (Intermediate Of M4) diffusion extracellular to periplasm | Sb_Y (Intermediate Of M4) [extracellular space] <-> Sb_Y (Intermediate Of M4) [periplasm] | several | - | - | -
SCH 488128 diffusion extracellular to periplasm | SCH 488128 [extracellular space] <-> SCH 488128 [periplasm] | several | - | - | -
Glucuronate transport in via proton symport SCH 488128, periplasmatic | H+ [periplasm] + SCH 488128 [periplasm] -> H+ [cytosol] + SCH 488128 [cytosol] | several | - | - | -
SCH 57871 Glucuronide diffusion extracellular to periplasm | SCH 57871 Glucuronide [extracellular space] <-> SCH 57871 Glucuronide [periplasm] | several | - | - | -
Glucuronate transport in via proton symport SCH 57871 Glucuronide, periplasmatic | H+ [periplasm] + SCH 57871 Glucuronide [periplasm] -> H+ [cytosol] + SCH 57871 Glucuronide [cytosol] | several | - | - | -
beta-glucuronidase reaction product export SCH 57871, periplasmatic | SCH 57871 [cytosol] -> SCH 57871 [periplasm] | several | - | - | -
SCH 57871 diffusion extracellular to periplasm | SCH 57871 [extracellular space] <-> SCH 57871 [periplasm] | several | - | - | -
selenite diffusion extracellular to periplasm | selenite [extracellular space] <-> selenite [periplasm] | several | - | - | -
selenate diffusion extracellular to periplasm | selenate [extracellular space] <-> selenate [periplasm] | several | - | - | -